One subsystem of Path2Models BMID000000142126, a genome-scale metabolic model of Candidatus Carsonella ruddii CE isolate Thao2000: 2 reactions and 1 gene.
The model assigns no subsystems; reactions are grouped by the KEGG pathway of their KEGG reaction, so a group may be only a fragment of its pathway. Arrows are two-way because the pipeline did not curate directions.

1. 5,10-Methylenetetrahydrofolate:glycine hydroxymethyltransferase, EC 2.1.2.1
   (6R)-5,10-methylenetetrahydrofolate + H2O + glycine <=> L-serine + (6S)-5,6,7,8-tetrahydrofolate  (intracellular)
   Genes: A33U_031

2. L-Serine:glyoxylate aminotransferase, EC 2.6.1.45
   L-serine + glyoxylate <=> glycine + 3-hydroxypyruvate  (intracellular)
   Genes: A33U_031

Subsystem: Glyoxylate and dicarboxylate metabolism